Lactobacillus mali KCTC 3596 = DSM 20444 (Tjmoutinho/Lactobacillus): Taurine and hypotaurine metabolism
Organism: Liquorilactobacillus mali KCTC 3596 = DSM 20444
3 reactions and 7 genes.
The model file names no subsystems; reactions are grouped by the subsystem or pathway that their identifiers have in BiGG, VMH, KEGG or MetaCyc, so a group may be only a fragment of its pathway.

- ATP + Acetate ⇌ ADP + Acetylphosphate in the cytosol. ATP:acetate phosphotransferase (EC 2.7.2.1, 2.7.2.15), encoded by 1046596_._6_._peg_._1778 or 1046596_._6_._peg_._2444 or 1046596_._6_._peg_._445 or 1046596_._6_._peg_._71.
- Phosphate + Acetyl-CoA ⇌ CoA + Acetylphosphate in the cytosol. acetyl-CoA:phosphate acetyltransferase (EC 2.3.1.8), encoded by 1046596_._6_._peg_._26.
- L-Arginine + Taurine ⇌ Ornithine + Taurocyamine in the cytosol. L-arginine:taurine amidinotransferase (EC 2.1.4.1), encoded by 1046596_._6_._peg_._2067 or 1046596_._6_._peg_._732.

Genes: 1046596_._6_._peg_._1778, 1046596_._6_._peg_._2444, 1046596_._6_._peg_._445, 1046596_._6_._peg_._71, 1046596_._6_._peg_._2067, 1046596_._6_._peg_._732, 1046596_._6_._peg_._26